AGORA2 Mycobacterium abscessus 4S 0726 RB: Arginine and proline metabolism
Organism: Mycobacterium abscessus 4S 0726 RB
23 reactions and 31 genes.
Reactions are grouped by the subsystem they have in other AGORA2 strains.

1. 5-deoxyadenosine nuclosidase
   5-Deoxyadenosine + H2O -> 5-deoxyribose + Adenine  (cytoplasm)

2. acetylglutamate kinase, EC 2.7.2.8
   N-acetyl-L-glutamate(2-) + ATP -> N-acetyl-L-gamma-glutamyl phosphate(3-) + ADP  (cytoplasm)
   Genes: 1001727.3.1588_19_1.peg

3. Trans-aconitate methyltransferase, EC 2.1.1.144
   trans-Aconitate + S-Adenosyl-L-methionine -> E-3-carboxy-2-pentenedioate 6-methyl ester + S-Adenosyl-L-homocysteine  (cytoplasm)
   Genes: HK00_RS12935

4. acetylornithine transaminase, EC 2.6.1.11
   N(2)-acetyl-L-ornithine + 2-Oxoglutarate <-> 2-acetamido-5-oxopentanoate + L-glutamate  (cytoplasm)
   Genes: 1001727.3.1587_7.peg

5. glutamate 5-kinase, EC 2.7.2.11
   ATP + L-glutamate -> ADP + L-Glutamate 5-phosphate  (cytoplasm)
   Genes: 1001727.3.1011.peg

6. Glutamate-5-semialdehyde dehydrogenase, reversible, EC 1.2.1.41
   L-Glutamate 5-phosphate + H+ + NADPH <-> L-Glutamate 5-semialdehyde + NADP+ + phosphate  (cytoplasm)
   Genes: 1001727.3.1017.peg

7. allophanate hydrolase, EC 3.5.1.54
   Allophanate + H2O + 3 H+ -> 2 CO2 + 2 Ammonium  (cytoplasm)
   Genes: HK00_RS18340 or (HK00_RS04890 and HK00_RS04885)

8. amidase, EC 3.5.1.4
   4-Guanidinobutanamide + H2O -> 4-Guanidinobutanoate + Ammonium  (cytoplasm)
   Genes: HK00_RS14345 or HK00_RS13065

9. amidase, EC 3.5.1.4
   H2O + 2-Phenylacetamide -> Ammonium + phenylacetate  (cytoplasm)
   Genes: HK00_RS13065 or HK00_RS14345

10. amidase, EC 3.5.1.4
   Acetamide + H2O -> Acetate + Ammonium  (cytoplasm)
   Genes: HK00_RS14345 or HK00_RS13065

11. amidase, EC 3.5.1.4
   Acrylamide + H2O -> acrylate + Ammonium  (cytoplasm)
   Genes: HK00_RS14345 or HK00_RS13065

12. Arginine deiminase, EC 3.5.3.6
   L-arginine + H2O -> L-citrulline + Ammonium  (cytoplasm)
   Genes: HK00_RS20505

13. arginine decarboxylase, EC 4.1.1.19
   L-arginine + H+ -> agmatinium(2+) + CO2  (cytoplasm)
   Genes: HK00_RS14440

14. Agmantine deiminase, EC 3.5.3.12
   agmatinium(2+) + H2O -> N-Carbamoylputrescine + Ammonium  (cytoplasm)
   Genes: HK00_RS14350 or HK00_RS22870 or HK00_RS16555

15. L-Erythro-4-Hydroxyglutamate:2-Oxoglutarate Aminotransferase, EC 2.6.1.1
   2-Oxoglutarate + erythro-4-hydroxy-L-glutamate(1-) -> 4-hydroxy-2-oxoglutarate(2-) + L-glutamate  (cytoplasm)
   Genes: HK00_RS10245 or HK00_RS21605 or HK00_RS01520 or HK00_RS19350 or HK00_RS09045

16. 5-Methylthioadenosine Phosphorylase, EC 2.4.2.28
   5-Methylthioadenosine + phosphate -> 5-Methylthio-5-deoxy-D-ribose 1-phosphate + Adenine  (cytoplasm)
   Genes: HK00_RS07195

17. 5-methylthioribose kinase, EC 2.7.1.100
   5-Methylthio-D-ribose + ATP -> 5-Methylthio-5-deoxy-D-ribose 1-phosphate + ADP + H+  (cytoplasm)
   Genes: HK00_RS01080

18. ornithine transaminase, EC 2.6.1.13
   2-Oxoglutarate + Ornithine -> L-Glutamate 5-semialdehyde + L-glutamate  (cytoplasm)
   Genes: HK00_RS07795

19. L-ProlineNADP+ 5-oxidoreductase, EC 1.5.1.2
   NADP+ + L-proline <-> 1-Pyrroline-5-carboxylate + 2 H+ + NADPH  (cytoplasm)
   Genes: HK00_RS06960

20. L-ProlineNAD+ 5-Oxidoreductase, EC 1.5.1.2, 1.5.99.8
   NAD+ + L-proline -> 1-Pyrroline-5-carboxylate + 2 H+ + NADH  (cytoplasm)
   Genes: HK00_RS06960

21. Proline Dehydrogenase, EC 1.5.-.-, 1.5.99.8
   FAD + L-proline -> 1-Pyrroline-5-carboxylate + FADH2 + H+  (cytoplasm)
   Genes: HK00_RS19460

22. Proline dehydrogenase (trans-4-Hydroxy-L-proline), EC 1.5.99.8
   trans-4-hydroxy-L-proline + FAD <-> L-1-Pyrroline-3-hydroxy-5-carboxylate + FADH2 + H+  (cytoplasm)
   Genes: HK00_RS19460

23. urease, EC 3.5.1.5
   H2O + 2 H+ + Urea -> CO2 + 2 Ammonium  (cytoplasm)
   Genes: (HK00_RS14920 and HK00_RS14915 and HK00_RS14910) or (HK00_RS14905 and HK00_RS14895 and HK00_RS14900 and unknown gene)

Genes: 1001727.3.1588_19_1.peg, HK00_RS12935, 1001727.3.1587_7.peg, HK00_RS14350, HK00_RS22870, HK00_RS16555, HK00_RS18340, HK00_RS04890, HK00_RS04885, HK00_RS14345, HK00_RS13065, HK00_RS20505, HK00_RS14440, HK00_RS10245, HK00_RS21605, HK00_RS01520, HK00_RS19350, HK00_RS09045, 1001727.3.1017.peg, 1001727.3.1011.peg, HK00_RS07195, HK00_RS01080, HK00_RS07795, HK00_RS06960, HK00_RS19460, HK00_RS14920, HK00_RS14915, HK00_RS14910, HK00_RS14905, HK00_RS14895, HK00_RS14900